One subsystem of AGORA2 Escherichia coli O157 H str H 2687, a genome-scale metabolic model of Escherichia coli O157 H str H 2687, version 2.01: 10 reactions and 10 genes.

- Acetyl-CoA + Butanoyl-CoA <=> 3-Oxohexanoyl-CoA + Coenzyme A in the cytosol. acetyl-CoA C-acyltransferase (butanoyl-CoA) (r) (EC 2.3.1.16), encoded by (ECO2687_RS18295 or ECO2687_RS10345) or (ECO2687_RS18295 or ECO2687_RS15655 or ECO2687_RS10345).
- Acetyl-CoA + Hexanoyl-CoA (n-C6:0CoA) <=> 3-Oxooctanoyl-CoA + Coenzyme A in the cytosol. acetyl-CoA C-acyltransferase (hexanoyl-CoA) (r) (EC 2.3.1.16), encoded by ECO2687_RS10345 or ECO2687_RS18295.
- Acetyl-CoA + Octanoyl-CoA (n-C8:0CoA) <=> 3-Oxodecanoyl-CoA + Coenzyme A in the cytosol. acetyl-CoA C-acyltransferase (octanoyl-CoA) (r) (EC 2.3.1.16), encoded by ECO2687_RS10345 or ECO2687_RS18295.
- Acetyl-CoA + Decanoyl-CoA (n-C10:0CoA) <=> 3-Oxododecanoyl-CoA + Coenzyme A in the cytosol. acetyl-CoA C-acyltransferase (decanoyl-CoA) (r) (EC 2.3.1.16), encoded by ECO2687_RS10345 or ECO2687_RS18295.
- Acetyl-CoA + Dodecanoyl-CoA (n-C12:0CoA) <=> 3-Oxotetradecanoyl-CoA + Coenzyme A in the cytosol. acetyl-CoA C-acyltransferase (dodecanoyl-CoA) (r) (EC 2.3.1.16), encoded by ECO2687_RS10345 or ECO2687_RS18295.
- Acetyl-CoA + Tetradecanoyl-CoA (n-C14:0CoA) <=> 3-oxopalmitoyl-CoA(4-) + Coenzyme A in the cytosol. acetyl-CoA C-acyltransferase (tetradecanoyl-CoA) (r) (EC 2.3.1.16), encoded by ECO2687_RS18295 or ECO2687_RS10345.
- acyl carrier protein + Acetyl-CoA <=> Acetyl-ACP + Coenzyme A in the cytosol. Acetyl Coenzyme A Acp Transacylase (EC 2.3.1.38), encoded by ECO2687_RS02615 and (ECO2687_RS02595 or ECO2687_RS02950).
- gamma-butyrobetainyl-CoA + Nicotinamide adenine dinucleotide <=> crotonobetainyl-CoA + proton + Nicotinamide adenine dinucleotide - reduced in the cytosol. Butyrobetainyl-CoA conversion to crotonobetainyl-CoA, no gene assigned.
- L-Carnitine + crotonobetainyl-CoA <=> L-Carnitinyl-CoA + crotonobetaine in the cytosol. crotonobetainyl-CoA: carnitine CoA transferase (EC 2.8.3.21), encoded by ECO2687_RS23335.
- acyl carrier protein + Malonyl-CoA <=> Coenzyme A + Malonyl-[acyl-carrier protein] in the cytosol. Malonyl Coenzyme A-Acp Transacylase (EC 2.3.1.85), encoded by ECO2687_RS02610 or ECO2687_RS27660 or ECO2687_RS02945.

Genes: ECO2687_RS18295, ECO2687_RS10345, ECO2687_RS15655, ECO2687_RS02615, ECO2687_RS02595, ECO2687_RS02950, ECO2687_RS23335, ECO2687_RS02610, ECO2687_RS27660, ECO2687_RS02945

Subsystem: Fatty acid oxidation